One subsystem of R_bromii_L263 (cumbof/muODE), a genome-scale metabolic model of an organism or community that the file does not name: 7 reactions and 2 genes.

1. pyruvate:pyruvate acetaldehydetransferase (decarboxylating), EC 2.2.1.6
   H+ + 2 Pyruvate → CO2 + ALCTT  (cytosol)
   Genes: NZ_DS480316_1_209 or NZ_DS480328_1_56
   KEGG R00006; MetaNetX MNXR106335

2. 2-Acetolactate pyruvate-lyase (carboxylating), EC 2.2.1.6
   ALCTT + TPP ⇌ Pyruvate + 2-Hydroxyethyl-ThPP  (cytosol)
   Genes: NZ_DS480316_1_209 or NZ_DS480328_1_56
   KEGG R03050; MetaNetX MNXR107912

3. pyruvate:thiamin diphosphate acetaldehydetransferase (decarboxylating), EC 2.2.1.6
   H+ + Pyruvate + TPP → CO2 + 2-Hydroxyethyl-ThPP  (cytosol)
   Genes: NZ_DS480316_1_209 or NZ_DS480328_1_56
   KEGG R00014; MetaNetX MNXR102428

4. (S)-2-Aceto-2-hydroxybutanoate pyruvate-lyase (carboxylating), EC 2.2.1.6
   2-Hydroxyethyl-ThPP + 2-Oxobutyrate ⇌ TPP + 2-Aceto-2-hydroxybutanoate  (cytosol)
   Genes: NZ_DS480316_1_209 or NZ_DS480328_1_56

5. (S)-2-Acetolactate pyruvate-lyase (carboxylating), EC 2.2.1.6
   TPP + (2S)-2-hydroxy-2-methyl-3-oxobutanoate ⇌ Pyruvate + 2-Hydroxyethyl-ThPP  (cytosol)
   Genes: NZ_DS480316_1_209 or NZ_DS480328_1_56

6. pyruvate:2-oxobutanoate acetaldehydetransferase (decarboxylating), EC 2.2.1.6
   H+ + Pyruvate + 2-Oxobutyrate → CO2 + 2-Aceto-2-hydroxybutanoate  (cytosol)
   Genes: NZ_DS480316_1_209 or NZ_DS480328_1_56

7. pyruvate:pyruvate acetaldehydetransferase (decarboxylating), EC 2.2.1.6
   H+ + 2 Pyruvate → CO2 + (2S)-2-hydroxy-2-methyl-3-oxobutanoate  (cytosol)
   Genes: NZ_DS480316_1_209 or NZ_DS480328_1_56

Subsystem: pyruvate fermentation to (S)-acetoin